One subsystem of SRR9219977.asm1 (Gibbons-Lab/2021_microbiome_course_data), a genome-scale metabolic model of an organism or community that the file does not name: 5 reactions and 3 genes.
The model file names no subsystems; reactions are grouped by the subsystem or pathway that their identifiers have in BiGG, VMH, KEGG or MetaCyc, so a group may be only a fragment of its pathway.

reaction | equation | compartment | EC | gene rule | PMID
Benzyl alcohol dehydrogenase | Benzyl alcohol + NAD+ <=> Benzaldehyde + H+ + NADH | cytosol | 1.1.1.1, 1.1.1.21, 1.1.1.90 | k141_448_172 | -
Benzaldehyde dehydrogenase | Benzaldehyde + H2O + NAD+ <=> Benzoate + 2 H+ + NADH | cytosol | 1.2.1.28, 1.2.1.29 | - | -
Succinyl:benzoate CoA transferase | Benzoate + 4 H+ + Succinyl-CoA <=> Benzoyl-CoA + Succinate | cytosol | - | - | -
Benzoylsuccinyl-CoA thiolase | CoA + 4 H+ + O-Succinylbenzoyl-CoA <=> Benzoyl-CoA + Succinyl-CoA | cytosol | - | - | -
2-[hydroxy(phenyl)methyl]-succinyl-CoA dehydrogenase | (Hydroxymethylphenyl)succinyl-CoA + NAD+ <=> H+ + NADH + O-Succinylbenzoyl-CoA | cytosol | - | k141_114_181 and k141_114_485 | -

Subsystem: Aromatic Compound degradation